iCR744 (opencobra/m_model_collection): Folate Metabolism
Organism: an organism or community that the file does not name
8 reactions and 9 genes.
The model file names no subsystems; reactions are grouped by the subsystem or pathway that their identifiers have in BiGG, VMH, KEGG or MetaCyc, so a group may be only a fragment of its pathway.

1. Glycolaldehyde dehydrogenase (GCALDD), EC 1.2.1.21
   gcald + h2o + nad → glyclt + 2 h + nadh  (cytoplasm)

2. dihydrofolate reductase (DHFOR2)
   nadp + dhf ⇌ nadph + fol  (cytoplasm)
   Genes: Rfer_2985

3. 2-amino-4-hydroxy-6-hydroxymethyldihydropteridine diphosphokinase (HPPK)
   2ahhmp + atp → 2ahhmd + h + amp  (cytoplasm)
   Genes: Rfer_2508

4. formyltetrahydrofolate deformylase (FTHFD), EC 3.5.1.10
   h2o + 10fthf → h + for + thf  (cytoplasm)
   Genes: Rfer_0609

5. glycine cleavage system (GLYCL), EC 1.4.4.2, 1.8.1.4, 2.1.2.10
   thf + nad + gly → mlthf + co2 + nadh + nh4  (cytoplasm)
   Genes: Rfer_3020 or Rfer_3019 or Rfer_2214 or Rfer_3021

6. 5,10-methylenetetrahydrofolate reductase (NADH) (MTHFR2), EC 1.5.1.20
   mlthf + 2 h + nadh → 5mthf + nad  (cytoplasm)
   Genes: Rfer_0654

7. methylenetetrahydrofolate dehydrogenase (NADP) (MTHFD), EC 1.5.1.5
   mlthf + nadp ⇌ nadph + methf  (cytoplasm)
   Genes: Rfer_2209

8. methenyltetrahydrofolate cyclohydrolase (MTHFC), EC 1.5.1.15, 3.5.4.9
   h2o + methf ⇌ h + 10fthf  (cytoplasm)
   Genes: Rfer_2209